AGORA2 Enterococcus faecium HF50204: Purine catabolism
Organism: Enterococcus faecium HF50204
7 reactions and 6 genes.

1. 5aizc decarboxylase (5AIZCDC), EC 4.1.1.21
   5-amino-1-(5-phospho-D-ribosyl)imidazole-4-carboxylate + H+ -> 5-amino-1-(5-phospho-D-ribosyl)imidazole + CO2  (cytosol)
   Genes: (SSC_RS13270 and SSC_RS13275) or SSC_RS13270 or SSC_RS13275

2. Purine-Nucleoside Phosphorylase (Deoxyadenosine) (PUNP2), EC 2.4.2.1
   2-deoxyadenosine + phosphate <-> 2-Deoxy-D-ribose 1-phosphate + Adenine  (cytosol)
   Genes: SSC_RS05735 or SSC_RS05740

3. Purine-Nucleoside Phosphorylase (Deoxyguanosine) (PUNP4), EC 2.4.2.1, 2.4.2.4
   Deoxyguanosine + phosphate <-> 2-Deoxy-D-ribose 1-phosphate + Guanine  (cytosol)
   Genes: SSC_RS05740 or SSC_RS05735

4. Purine-Nucleoside Phosphorylase (Deoxyinosine) (PUNP6), EC 2.4.2.1, 2.4.2.4
   Deoxyinosine + phosphate <-> 2-Deoxy-D-ribose 1-phosphate + Hypoxanthine  (cytosol)
   Genes: SSC_RS05735 or SSC_RS05740

5. Purine-Nucleoside Phosphorylase (Inosine) (PUNP5), EC 2.4.2.1, 2.4.2.15
   Inosine + phosphate <-> Hypoxanthine + alpha-D-Ribose 1-phosphate  (cytosol)
   Genes: SSC_RS05740 or SSC_RS05735

6. Purine-Nucleoside Phosphorylase (Guanosine) (PUNP3), EC 2.4.2.1, 2.4.2.15
   Guanosine + phosphate <-> Guanine + alpha-D-Ribose 1-phosphate  (cytosol)
   Genes: SSC_RS05740 or SSC_RS05735

7. xanthine phosphoribosyltransferase (XPPT), EC 2.4.2.22, 2.4.2.8
   5-Phospho-alpha-D-ribose 1-diphosphate + Xanthine -> Diphosphate + Xanthosine 5-phosphate  (cytosol)
   Genes: SSC_RS10525 or SSC_RS13285

Genes: SSC_RS13270, SSC_RS13275, SSC_RS05735, SSC_RS05740, SSC_RS10525, SSC_RS13285